Pathway: Biosynthesis of nucleotide sugars - Blochmannia endosymbiont of Colobopsis nipponica
KEGG pathway bec01250
Organism: Blochmannia endosymbiont of Colobopsis nipponica (Prokaryotes > Bacteria > Enterobacteria > Blochmanniella)
Projected from a reference pathway through KEGG orthologs, so not all of it need apply to this organism.
Class: Pathway map

[UDP-MurNAc biosynthesis, Fru-6P => UDP-MurNAc (module M00995, partly present)]
1) D-Fructose 6-phosphate => D-Glucosamine 6-phosphate. Reaction R00768. No gene is listed for this step.
2) D-Glucosamine 6-phosphate => alpha-D-Glucosamine 1-phosphate. alpha-D-Glucosamine 1-phosphate <=> D-Glucosamine 6-phosphate (R02060, EC 5.4.2.10). Catalysed by phosphoglucosamine mutase: glmM (GN160_01720).
3) alpha-D-Glucosamine 1-phosphate => N-Acetyl-alpha-D-glucosamine 1-phosphate. Acetyl-CoA + alpha-D-Glucosamine 1-phosphate <=> CoA + N-Acetyl-alpha-D-glucosamine 1-phosphate (R05332, EC 2.3.1.157). Catalysed by bifunctional UDP-N-acetylglucosamine pyrophosphorylase / glucosamine-1-phosphate N-acetyltransferase: glmU (GN160_02175).
4) N-Acetyl-alpha-D-glucosamine 1-phosphate => UDP-N-acetyl-alpha-D-glucosamine. UTP + N-Acetyl-alpha-D-glucosamine 1-phosphate <=> Diphosphate + UDP-N-acetyl-alpha-D-glucosamine (R00416, EC 2.7.7.23). Catalysed by bifunctional UDP-N-acetylglucosamine pyrophosphorylase / glucosamine-1-phosphate N-acetyltransferase: glmU.
5) UDP-N-acetyl-alpha-D-glucosamine => UDP-N-acetyl-3-(1-carboxyvinyl)-D-glucosamine. Phosphoenolpyruvate + UDP-N-acetyl-alpha-D-glucosamine <=> UDP-N-acetyl-3-(1-carboxyvinyl)-D-glucosamine + Orthophosphate (R00660, EC 2.5.1.7). Catalysed by UDP-N-acetylglucosamine 1-carboxyvinyltransferase: murA (GN160_01995).
6) UDP-N-acetyl-3-(1-carboxyvinyl)-D-glucosamine => UDP-N-acetylmuramate. UDP-N-acetylmuramate + NAD+ <=> UDP-N-acetyl-3-(1-carboxyvinyl)-D-glucosamine + NADH + H+ (R03191, EC 1.3.1.98). Catalysed by UDP-N-acetylmuramate dehydrogenase: murB (GN160_01280). Alternatively: UDP-N-acetylmuramate + NADP+ <=> UDP-N-acetyl-3-(1-carboxyvinyl)-D-glucosamine + NADPH + H+ (R03192, EC 1.3.1.98). Catalysed by UDP-N-acetylmuramate dehydrogenase: murB.

[CMP-KDO biosynthesis, ribulose-5P => CMP-KDO (module M00063, partly present)]
1) D-Ribulose 5-phosphate => D-Arabinose 5-phosphate. Reaction R01530. No gene is listed for this step.
2) D-Arabinose 5-phosphate => 3-Deoxy-D-manno-octulosonate 8-phosphate. 3-Deoxy-D-manno-octulosonate 8-phosphate + Orthophosphate <=> Phosphoenolpyruvate + D-Arabinose 5-phosphate + H2O (R03254, EC 2.5.1.55). Catalysed by 2-dehydro-3-deoxyphosphooctonate aldolase (KDO 8-P synthase): kdsA (GN160_00480).
3) 3-Deoxy-D-manno-octulosonate 8-phosphate => 3-Deoxy-D-manno-octulosonate. Reaction R03350. No gene is listed for this step.
4) 3-Deoxy-D-manno-octulosonate => CMP-3-deoxy-D-manno-octulosonate. CTP + 3-Deoxy-D-manno-octulosonate <=> Diphosphate + CMP-3-deoxy-D-manno-octulosonate (R03351, EC 2.7.7.38). Catalysed by 3-deoxy-manno-octulosonate cytidylyltransferase (CMP-KDO synthetase): kdsB (GN160_00360).

[Further reactions]
  Sedoheptulose 7-phosphate <=> D-glycero-beta-D-manno-Heptose 7-phosphate (R05645, EC 5.3.1.28). Catalysed by D-sedoheptulose 7-phosphate isomerase: lpcA (GN160_01060).
  ADP-D-glycero-beta-D-manno-heptose <=> ADP-L-glycero-beta-D-manno-heptose (R05176, EC 5.1.3.20). Catalysed by ADP-L-glycero-D-manno-heptose 6-epimerase: rfaD (GN160_02360).
  Sedoheptulose 7-phosphate <=> D-glycero-alpha-D-manno-Heptose 7-phosphate (R09769, EC 5.3.1.28). Catalysed by D-sedoheptulose 7-phosphate isomerase: lpcA.
